beta-Alanine metabolism in an organism or community that the file does not name
Subsystem of H_sapiens_RECON1 (ankueken/SCC), a genome-scale metabolic model of an organism or community that the file does not name. It holds 19 reactions and 16 genes.

- H2O [cytosol] + 1 3 Diaminopropane C3H12N2 [cytosol] + O2 [cytosol] + Enzyme_GPR_761 → Enzyme_GPR_761_complex. 1,3-Diaminopropane:oxygen oxidoreductase (deaminating), encoded by 8639_AT1 or 26_AT1 or 314_AT2 or 314_AT1.
- Enzyme_GPR_761_complex → H2O [cytosol] + 1 3 Diaminopropane C3H12N2 [cytosol] + O2 [cytosol] + Enzyme_GPR_761. 13DAMPPOX_k1, encoded by 8639_AT1 or 26_AT1 or 314_AT2 or 314_AT1.
- Enzyme_GPR_761_complex → Hydrogen peroxide [cytosol] + Ammonium [cytosol] + Beta-Aminopropion aldehyde [cytosol] + Enzyme_GPR_761. 1,3-Diaminopropane:oxygen oxidoreductase (deaminating), encoded by 8639_AT1 or 26_AT1 or 314_AT2 or 314_AT1.
- H2O [cytosol] + Beta-Aminopropion aldehyde [cytosol] + Nicotinamide adenine dinucleotide [cytosol] + Enzyme_GPR_773 → Enzyme_GPR_773_complex. Beta-Aminopropion aldehyde NAD+ oxidoreductase_k1, encoded by 8854_AT2 or 501_AT1 or 216_AT1 or 224_AT1 or 8854_AT3 or 223_AT1 or 8854_AT1.
- Enzyme_GPR_773_complex → H2O [cytosol] + Beta-Aminopropion aldehyde [cytosol] + Nicotinamide adenine dinucleotide [cytosol] + Enzyme_GPR_773. Beta-Aminopropion aldehyde NAD+ oxidoreductase_k1, encoded by 8854_AT2 or 501_AT1 or 216_AT1 or 224_AT1 or 8854_AT3 or 223_AT1 or 8854_AT1.
- Enzyme_GPR_773_complex → 2 H+ [cytosol] + Nicotinamide adenine dinucleotide - reduced [cytosol] + Beta-Alanine [cytosol] + Enzyme_GPR_773. Beta-Aminopropion aldehyde NAD+ oxidoreductase_k2, encoded by 8854_AT2 or 501_AT1 or 216_AT1 or 224_AT1 or 8854_AT3 or 223_AT1 or 8854_AT1.
- H2O [cytosol] + Nicotinamide adenine dinucleotide [cytosol] + 4-Aminobutanal [cytosol] + Enzyme_GPR_237 → Enzyme_GPR_237_complex. Aminobutyraldehyde dehydrogenase_k1 (EC 1.2.1.-, 1.2.1.19, 1.2.1.3), encoded by 223_AT1.
- Enzyme_GPR_237_complex → H2O [cytosol] + Nicotinamide adenine dinucleotide [cytosol] + 4-Aminobutanal [cytosol] + Enzyme_GPR_237. Aminobutyraldehyde dehydrogenase_k1 (EC 1.2.1.-, 1.2.1.19, 1.2.1.3), encoded by 223_AT1.
- Enzyme_GPR_237_complex → 2 H+ [cytosol] + Nicotinamide adenine dinucleotide - reduced [cytosol] + 4-Aminobutanoate [cytosol] + Enzyme_GPR_237. Aminobutyraldehyde dehydrogenase_k2 (EC 1.2.1.-, 1.2.1.19, 1.2.1.3), encoded by 223_AT1.
- 2-Oxoglutarate [mitochondrion] + Beta-Alanine [mitochondrion] + Enzyme_GPR_195 → Enzyme_GPR_195_complex. 3-Aminopropanoate:2-oxoglutarate aminotransferase (m) (EC 2.6.1.19, 2.6.1.55), encoded by 18_AT1 or 18_AT2.
- Enzyme_GPR_195_complex → 2-Oxoglutarate [mitochondrion] + Beta-Alanine [mitochondrion] + Enzyme_GPR_195. APAT2rm_k1 (EC 2.6.1.19, 2.6.1.55), encoded by 18_AT1 or 18_AT2.
- L-Glutamate [mitochondrion] + Malonate semialdehyde [mitochondrion] + Enzyme_GPR_195 → Enzyme_GPR_195_complex. APAT2rm_k2 (EC 2.6.1.19, 2.6.1.55), encoded by 18_AT1 or 18_AT2.
- Enzyme_GPR_195_complex → L-Glutamate [mitochondrion] + Malonate semialdehyde [mitochondrion] + Enzyme_GPR_195. 3-Aminopropanoate:2-oxoglutarate aminotransferase (m) (EC 2.6.1.19, 2.6.1.55), encoded by 18_AT1 or 18_AT2.
- H+ [cytosol] + L-Aspartate [cytosol] + Enzyme_GPR_272 → Enzyme_GPR_272_complex. Aspartate 1-decarboxylase_k1 (EC 4.1.1.11, 4.1.1.15), encoded by 2571_AT1 or 2571_AT2.
- Enzyme_GPR_272_complex → H+ [cytosol] + L-Aspartate [cytosol] + Enzyme_GPR_272. Aspartate 1-decarboxylase_k1 (EC 4.1.1.11, 4.1.1.15), encoded by 2571_AT1 or 2571_AT2.
- Enzyme_GPR_272_complex → CO2 [cytosol] + Beta-Alanine [cytosol] + Enzyme_GPR_272. Aspartate 1-decarboxylase_k2 (EC 4.1.1.11, 4.1.1.15), encoded by 2571_AT1 or 2571_AT2.
- H2O [cytosol] + O2 [cytosol] + Spermidine [cytosol] + Enzyme_GPR_1696 → Enzyme_GPR_1696_complex. Spermidine:(acceptor) oxidoreductase, encoded by Empty_grRule_897.
- Enzyme_GPR_1696_complex → H2O [cytosol] + O2 [cytosol] + Spermidine [cytosol] + Enzyme_GPR_1696. SPMDOX_k1, encoded by Empty_grRule_897.
- Enzyme_GPR_1696_complex → Hydrogen peroxide [cytosol] + 1 3 Diaminopropane C3H12N2 [cytosol] + 4-Aminobutanal [cytosol] + Enzyme_GPR_1696. Spermidine:(acceptor) oxidoreductase, encoded by Empty_grRule_897.